A KEGG organism pathway
Organism: Selenomonas sp. oral taxon 478 (Prokaryotes > Bacteria > other Bacillota > Selenomonas)
Derived from the reference map by orthology, which does not show that the pathway is active here.

[Reaction sequence 1]
1. D-Mannose => D-Mannose 6-phosphate. ATP + D-Mannose <=> ADP + D-Mannose 6-phosphate (R01326, EC 2.7.1.1). Catalysed by hexokinase: ADJ74_06025.
2. D-Mannose 6-phosphate <=> D-Mannose 1-phosphate (R01818, EC 5.4.2.8). Catalysed by phosphomannomutase: ADJ74_01140.
3. D-Mannose 1-phosphate => GDP-mannose. GTP + D-Mannose 1-phosphate <=> Diphosphate + GDP-mannose (R00885, EC 2.7.7.13). Catalysed by mannose-1-phosphate guanylyltransferase: ADJ74_01335.

[Reaction sequence 2]
1. GDP-mannose => GDP-4-dehydro-6-deoxy-D-mannose. GDP-mannose <=> GDP-4-dehydro-6-deoxy-D-mannose + H2O (R00888, EC 4.2.1.47). Catalysed by GDPmannose 4,6-dehydratase: ADJ74_01375.
2. GDP-4-dehydro-6-deoxy-D-mannose => GDP-L-fucose. GDP-L-fucose + NADP+ <=> GDP-4-dehydro-6-deoxy-D-mannose + NADPH + H+ (R05692, EC 1.1.1.271). Catalysed by GDP-L-fucose synthase: ADJ74_01355, ADJ74_01360.

[Further reactions]
  D-Fructose 6-phosphate <=> D-Mannose 6-phosphate. D-Mannose 6-phosphate <=> D-Fructose 6-phosphate (R00772, EC 5.3.1.8). Catalysed by mannose-6-phosphate isomerase: ADJ74_07750.
  D-Fructose => D-Fructose 6-phosphate. ATP + D-Fructose <=> ADP + D-Fructose 6-phosphate (R00760, EC 2.7.1.1). Catalysed by hexokinase: ADJ74_06025.
  D-Fructose 6-phosphate => D-Fructose 1,6-bisphosphate. ATP + D-Fructose 6-phosphate <=> ADP + D-Fructose 1,6-bisphosphate (R00756, EC 2.7.1.11). Catalysed by 6-phosphofructokinase 1: ADJ74_04525, ADJ74_05630; ATP-dependent phosphofructokinase / diphosphate-dependent phosphofructokinase: ADJ74_07305.
  D-Fructose 1,6-bisphosphate => D-Fructose 6-phosphate. D-Fructose 1,6-bisphosphate + H2O <=> D-Fructose 6-phosphate + Orthophosphate (R00762, EC 3.1.3.11). Catalysed by fructose-1,6-bisphosphatase III: ADJ74_07160.
  D-Fructose 6-phosphate <=> D-Fructose 1,6-bisphosphate. Diphosphate + D-Fructose 6-phosphate <=> Orthophosphate + D-Fructose 1,6-bisphosphate (R00764, EC 2.7.1.90). Catalysed by ATP-dependent phosphofructokinase / diphosphate-dependent phosphofructokinase: ADJ74_07305.
  D-Fructose 1,6-bisphosphate <=> D-Glyceraldehyde 3-phosphate. D-Fructose 1,6-bisphosphate <=> Glycerone phosphate + D-Glyceraldehyde 3-phosphate (R01068, EC 4.1.2.13). Catalysed by fructose-bisphosphate aldolase, class I: ADJ74_03435; fructose-bisphosphate aldolase, class II: ADJ74_10050.
  D-Glyceraldehyde 3-phosphate <=> Glycerone phosphate (R01015, EC 5.3.1.1). Catalysed by triosephosphate isomerase (TIM): ADJ74_01280.
  D-Fructose 1-phosphate <=> Glycerone phosphate + D-Glyceraldehyde (R02568, EC 4.1.2.13). Catalysed by fructose-bisphosphate aldolase, class I: ADJ74_03435; fructose-bisphosphate aldolase, class II: ADJ74_10050.
  D-Fructose 1-phosphate => D-Fructose 1,6-bisphosphate. ATP + D-Fructose 1-phosphate <=> ADP + D-Fructose 1,6-bisphosphate (R13203, EC 2.7.1.56). Catalysed by 1-phosphofructokinase: ADJ74_02770.
  D-Fructose => D-Fructose 1-phosphate. Protein N(pi)-phospho-L-histidine + D-Fructose <=> Protein histidine + D-Fructose 1-phosphate (R03232, EC 2.7.1.202). Catalysed by fructose PTS system EIIBC or EIIC component: ADJ74_02775.
  1,4-beta-D-Mannan => D-Mannose. 1,4-beta-D-Mannan + (n-1) H2O <=> n D-Mannose (R01332, EC 3.2.1.78). Catalysed by mannan endo-1,4-beta-mannosidase: ADJ74_04045.
  L-Rhamnulose => L-Rhamnulose 1-phosphate. ATP + L-Rhamnulose <=> ADP + L-Rhamnulose 1-phosphate (R03014, EC 2.7.1.5). Catalysed by rhamnulokinase: ADJ74_03800, ADJ74_04970.
  L-Rhamnulose 1-phosphate => (S)-Lactaldehyde + Glycerone phosphate. L-Rhamnulose 1-phosphate <=> Glycerone phosphate + (S)-Lactaldehyde (R02263, EC 4.1.2.19). Catalysed by rhamnulose-1-phosphate aldolase: ADJ74_03795.
  D-Sorbitol => Sorbitol 6-phosphate. Protein N(pi)-phospho-L-histidine + D-Sorbitol <=> Protein histidine + Sorbitol 6-phosphate (R05820, EC 2.7.1.198). Catalysed by glucitol/sorbitol PTS system EIIA component: ADJ74_00895, ADJ74_06540; glucitol/sorbitol PTS system EIIB component: ADJ74_01170; glucitol/sorbitol PTS system EIIC component: srlA (ADJ74_01175).
  Sorbitol 6-phosphate <=> D-Fructose 6-phosphate. Sorbitol 6-phosphate + NAD+ <=> D-Fructose 6-phosphate + NADH + H+ (R07133, EC 1.1.1.140). Catalysed by sorbitol-6-phosphate 2-dehydrogenase: ADJ74_01165.
  L-Fucose <=> L-Fuculose (R03163, EC 5.3.1.25, 5.3.1.3). Catalysed by L-fucose/D-arabinose isomerase: fucI (ADJ74_04975).
  L-Fuculose 1-phosphate => (S)-Lactaldehyde + Glycerone phosphate. L-Fuculose 1-phosphate <=> Glycerone phosphate + (S)-Lactaldehyde (R02262, EC 4.1.2.17). Catalysed by L-fuculose-phosphate aldolase: ADJ74_04960.
  D-Allose 6-phosphate <=> D-Allulose 6-phosphate (R09030, EC 5.3.1.6). Catalysed by ribose 5-phosphate isomerase B: ADJ74_07410.
  alpha-L-Fucopyranose <=> beta-L-Fucopyranose (R10764, EC 5.1.3.29). Catalysed by L-fucose mutarotase: ADJ74_03830, ADJ74_04965.
  D-Mannitol 1-phosphate <=> D-Fructose 6-phosphate. D-Mannitol 1-phosphate + NAD+ <=> D-Fructose 6-phosphate + NADH + H+ (R00758, EC 1.1.1.17). Catalysed by mannitol-1-phosphate 5-dehydrogenase: ADJ74_08430.
  Mannitol => D-Mannitol 1-phosphate. Protein N(pi)-phospho-L-histidine + Mannitol <=> Protein histidine + D-Mannitol 1-phosphate (R02704, EC 2.7.1.197). Catalysed by mannitol PTS system EIICBA or EIICB component: ADJ74_08425.

This pathway is Fructose and mannose metabolism - Selenomonas sp. oral taxon 478.
KEGG pathway sele00051
Class: Metabolism > Carbohydrate metabolism

[Modules complete in this genome]
  GDP-L-Fuc biosynthesis, GDP-Man => GDP-L-Fuc (M01016)
  GDP-Man biosynthesis, Man => GDP-Man (M01015)
  GDP-Man biosynthesis, Fru-6P => GDP-Man (M01000)
